iNpar (maureencarey/paradigm): Valine, leucine and isoleucine degradation
Organism: an organism or community that the file does not name
9 reactions.
The model file names no subsystems; reactions are grouped by the subsystem or pathway that their identifiers have in BiGG, VMH, KEGG or MetaCyc, so a group may be only a fragment of its pathway.

reaction | equation | compartment | EC | gene rule | PMID
2-oxoisovalerate dehydrogenase (acylating; 4-methyl-2-oxopentaoate) | 4-Methyl-2-oxopentanoate + CoA + NAD+ -> CO2 + Isovaleryl-CoA + NADH | cytoplasm | 1.2.1.25 | - | -
2-oxoisovalerate dehydrogenase (acylating; 3-methyl-2-oxobutanoate) | 3-Methyl-2-oxobutanoate + CoA + NAD+ -> CO2 + Isobutyryl-CoA + NADH | cytoplasm | 1.2.1.25 | - | -
2-oxoisovalerate dehydrogenase (acylating; 3-methyl-2-oxopentanoate) | (S)-3-Methyl-2-oxopentanoate + CoA + NAD+ -> 2-Methylbutanoyl-CoA + CO2 + NADH | cytoplasm | 1.2.1.25 | - | -
3-methyl-2-oxobutanoate dehydrogenase | 3-Methyl-2-oxobutanoate + H+ + Thiamine diphosphate -> 2-Methyl-1-hydroxypropyl-ThPP + CO2 | cytoplasm | 1.2.4.4 | - | -
3-methyl-2-oxobutanoate dehydrogenase, 2-Methyl-1-hydroxypropyl-ThPP transforming | 2-Methyl-1-hydroxypropyl-ThPP + Lipoamide -> S-(2-Methylpropanoyl)-dihydrolipoamide + Thiamine diphosphate | cytoplasm | - | - | -
3-methyl-2-oxobutanoate dehydrogenase, 3-Methyl-2-oxopentanoate transforming | (S)-3-Methyl-2-oxopentanoate + H+ + Thiamine diphosphate -> 2-Methyl-1-hydroxybutyl-ThPP + CO2 | cytoplasm | 1.2.4.4 | - | -
3-methyl-2-oxobutanoate dehydrogenase, 2-Methyl-1-hydroxybutyl-ThPP transforming | 2-Methyl-1-hydroxybutyl-ThPP + Lipoamide -> S-(2-Methylbutanoyl)-dihydrolipoamide + Thiamine diphosphate | cytoplasm | - | - | -
3-methyl-2-oxobutanoate dehydrogenase, 4-Methyl-2-oxopentanoate transforming | 4-Methyl-2-oxopentanoate + H+ + Thiamine diphosphate -> 3-Methyl-1-hydroxybutyl-ThPP + CO2 | cytoplasm | 1.2.4.4 | - | -
3-methyl-2-oxobutanoate dehydrogenase, 3-Methyl-1-hydroxybutyl-ThPP transforming | 3-Methyl-1-hydroxybutyl-ThPP + Lipoamide -> S-(3-Methylbutanoyl)-dihydrolipoamide + Thiamine diphosphate | cytoplasm | 1.2.4.4 | - | -